Path2Models BMID000000140916: Chlorocyclohexane and chlorobenzene degradation
Organism: Pyrococcus kodakaraensis (strain ATCC BAA-918 / JCM 12380 / KOD1)
1 reaction and 1 gene.
The model assigns no subsystems; reactions are grouped by the KEGG pathway of their KEGG reaction, so a group may be only a fragment of its pathway. Arrows are two-way because the pipeline did not curate directions.

- H(+) + glycolate + Cl(-) ⇌ chloroacetate + H2O in the intracellular. Chloroacetic acid halidohydrolase (EC 3.8.1.10, 3.8.1.2, 3.8.1.3, 3.8.1.9), encoded by TK_RS00295 [TK0058].